One subsystem of Lactobacillus amylovorus DSM 20531 (Tjmoutinho/Lactobacillus), a genome-scale metabolic model of Lactobacillus amylovorus DSM 20531: 10 reactions and 7 genes.
The model file names no subsystems; reactions are grouped by the subsystem or pathway that their identifiers have in BiGG, VMH, KEGG or MetaCyc, so a group may be only a fragment of its pathway.

reaction | equation | compartment | EC | gene rule | PMID
5,10-methylenetetrahydrofolate:NADP+ oxidoreductase | NADP + 5-10-Methylenetetrahydrofolate <=> NADPH + 5-10-Methenyltetrahydrofolate | cytosol | 1.5.1.5 | 1423723_._10_._peg_._473 and 1423723_._10_._peg_._473 | -
5,10-Methenyltetrahydrofolate 5-hydrolase(decyclizing) | H2O + 5-10-Methenyltetrahydrofolate <=> H+ + 10-Formyltetrahydrofolate | cytosol | 3.5.4.9 | (1423723_._10_._peg_._1777 or 1423723_._10_._peg_._336) or (1423723_._10_._peg_._473 and 1423723_._10_._peg_._473) | -
Formate:tetrahydrofolate ligase (ADP-forming) | ATP + Formate + Tetrahydrofolate <=> ADP + Phosphate + 10-Formyltetrahydrofolate | cytosol | 6.3.4.3 | 1423723_._10_._peg_._1777 or 1423723_._10_._peg_._336 | -
rxn03005 | 2 H+ + Tetrahydrofolate + N-Formyl-GAR <=> H2O + 5-10-Methenyltetrahydrofolate + GAR | cytosol | 2.1.2.2 | 1423723_._10_._peg_._1767 | -
S-Aminomethyldihydrolipoylprotein:(6S)-tetrahydrofolate aminomethyltransferase (ammonia-forming) | H2O + 5-10-Methenyltetrahydrofolate <=> H+ + 5-Formyltetrahydrofolate | cytosol | 2.1.2.10 | 1423723_._10_._peg_._1767 | -
5-Formyltetrahydrofolate:L-glutamate N-formiminotransferase | L-Glutamate + 5-Formyltetrahydrofolate <=> H+ + Tetrahydrofolate + N-Formyl-L-glutamate | cytosol | 2.1.2.5 | 1423723_._10_._peg_._462 | -
5,6,7,8-Tetrahydrofolate:NADP+ oxidoreductase | NADP + Tetrahydrofolate <=> NADPH + H+ + Dihydrofolate | cytosol | 1.5.1.3 | 1423723_._10_._peg_._9 | -
Dihydrofolate:NADP+ oxidoreductase | NADP + Dihydrofolate <=> NADPH + H+ + Folate | cytosol | 1.5.1.3 | 1423723_._10_._peg_._9 | -
5-Formyltetrahydrofolate cyclo-ligase (ADP-forming) | ATP + 5-Formyltetrahydrofolate => ADP + Phosphate + 5-10-Methenyltetrahydrofolate | cytosol | 6.3.3.2 | 1423723_._10_._peg_._1721 | -
5-methyltetrahydrofolate:NADP+ oxidoreductase | NADPH + H+ + 5-10-Methylenetetrahydrofolate => NADP + 5-Methyltetrahydrofolate | cytosol | 1.5.1.20 | - | -

Subsystem: One carbon pool by folate